One subsystem of Path2Models BMID000000142310, a genome-scale metabolic model of Roseburia intestinalis XB6B4: 2 reactions and 2 genes.
The model assigns no subsystems; reactions are grouped by the KEGG pathway of their KEGG reaction, so a group may be only a fragment of its pathway. Arrows are two-way because the pipeline did not curate directions.

- H(+) + acetoacetyl-CoA(4-) + NADPH <-> (S)-3-hydroxybutanoyl-CoA(4-) + NADP(+) in the intracellular. (S)-3-Hydroxybutanoyl-CoA:NADP+ oxidoreductase (EC 1.1.1.157, 1.1.1.35), encoded by RO1_16580. KEGG R01976.
- H2O + crotonoyl-CoA(4-) <-> (S)-3-hydroxybutanoyl-CoA(4-) in the intracellular. (S)-3-Hydroxybutanoyl-CoA hydro-lyase (EC 4.2.1.-, 4.2.1.116, 4.2.1.17, 4.2.1.55), encoded by RO1_21290. KEGG R03026.

Genes: RO1_16580, RO1_21290

Subsystem: Benzoate degradation